Fatty acid metabolism - Xenorhabdus hominickii
KEGG pathway xho01212
Organism: Xenorhabdus hominickii (Prokaryotes > Bacteria > Enterobacteria > Xenorhabdus)
Projected from a reference pathway through KEGG orthologs, so not all of it need apply to this organism.
Class: Pathway map

[Fatty acid biosynthesis, elongation (module M00083, complete in this genome)]
1) Acetyl-[acyl-carrier protein] + Malonyl-[acyl-carrier protein] => Acetoacetyl-[acp]. Acetyl-[acyl-carrier protein] + Malonyl-[acyl-carrier protein] <=> Acetoacetyl-[acp] + CO2 + Acyl-carrier protein (R04355, EC 2.3.1.179, 2.3.1.41). Catalysed by 3-oxoacyl-[acyl-carrier-protein] synthase I: A9255_01460, A9255_17525; 3-oxoacyl-[acyl-carrier-protein] synthase II: A9255_07660, A9255_17510.
2) Acetoacetyl-[acp] => (3R)-3-Hydroxybutanoyl-[acyl-carrier protein]. (3R)-3-Hydroxybutanoyl-[acyl-carrier protein] + NADP+ <=> Acetoacetyl-[acp] + NADPH + H+ (R04533, EC 1.1.1.100). Catalysed by 3-oxoacyl-[acyl-carrier protein] reductase: A9255_01595, fabG (A9255_07670), A9255_17515, A9255_20720.
3) (3R)-3-Hydroxybutanoyl-[acyl-carrier protein] => But-2-enoyl-[acyl-carrier protein]. (3R)-3-Hydroxybutanoyl-[acyl-carrier protein] <=> But-2-enoyl-[acyl-carrier protein] + H2O (R04428, EC 4.2.1.59). Catalysed by 3-hydroxyacyl-[acyl-carrier protein] dehydratase / trans-2-decenoyl-[acyl-carrier protein] isomerase: A9255_08665; 3-hydroxyacyl-[acyl-carrier-protein] dehydratase: A9255_18320.
4) But-2-enoyl-[acyl-carrier protein] => Butyryl-[acp]. Butyryl-[acp] + NAD+ <=> But-2-enoyl-[acyl-carrier protein] + NADH + H+ (R04429, EC 1.3.1.9). Catalysed by enoyl-[acyl-carrier protein] reductase I: A9255_06665. Alternatively: Butyryl-[acp] + NADP+ <=> But-2-enoyl-[acyl-carrier protein] + NADPH + H+ (R04430, EC 1.3.1.10). Catalysed by enoyl-[acyl-carrier protein] reductase I: A9255_06665.
5) Butyryl-[acp] + Malonyl-[acyl-carrier protein] => 3-Oxohexanoyl-[acp]. Butyryl-[acp] + Malonyl-[acyl-carrier protein] <=> 3-Oxohexanoyl-[acp] + CO2 + Acyl-carrier protein (R04952, EC 2.3.1.179, 2.3.1.41). Catalysed by 3-oxoacyl-[acyl-carrier-protein] synthase I: A9255_01460, A9255_17525; 3-oxoacyl-[acyl-carrier-protein] synthase II: A9255_07660, A9255_17510.
6) 3-Oxohexanoyl-[acp] => (3R)-3-Hydroxyhexanoyl-[acyl-carrier protein]. (3R)-3-Hydroxyhexanoyl-[acyl-carrier protein] + NADP+ <=> 3-Oxohexanoyl-[acp] + NADPH + H+ (R04953, EC 1.1.1.100). Catalysed by 3-oxoacyl-[acyl-carrier protein] reductase: A9255_01595, fabG, A9255_17515, A9255_20720.
7) (3R)-3-Hydroxyhexanoyl-[acyl-carrier protein] => trans-Hex-2-enoyl-[acp]. (3R)-3-Hydroxyhexanoyl-[acyl-carrier protein] <=> trans-Hex-2-enoyl-[acp] + H2O (R04954, EC 4.2.1.59). Catalysed by 3-hydroxyacyl-[acyl-carrier protein] dehydratase / trans-2-decenoyl-[acyl-carrier protein] isomerase: A9255_08665; 3-hydroxyacyl-[acyl-carrier-protein] dehydratase: A9255_18320.
8) trans-Hex-2-enoyl-[acp] => Hexanoyl-[acp]. Hexanoyl-[acp] + NAD+ <=> trans-Hex-2-enoyl-[acp] + NADH + H+ (R04955, EC 1.3.1.9). Catalysed by enoyl-[acyl-carrier protein] reductase I: A9255_06665. Alternatively: Hexanoyl-[acp] + NADP+ <=> trans-Hex-2-enoyl-[acp] + NADPH + H+ (R04956, EC 1.3.1.10). Catalysed by enoyl-[acyl-carrier protein] reductase I: A9255_06665.
9) Hexanoyl-[acp] + Malonyl-[acyl-carrier protein] => 3-Oxooctanoyl-[acp]. Hexanoyl-[acp] + Malonyl-[acyl-carrier protein] <=> 3-Oxooctanoyl-[acp] + CO2 + Acyl-carrier protein (R04957, EC 2.3.1.179, 2.3.1.41). Catalysed by 3-oxoacyl-[acyl-carrier-protein] synthase I: A9255_01460, A9255_17525; 3-oxoacyl-[acyl-carrier-protein] synthase II: A9255_07660, A9255_17510.
10) 3-Oxooctanoyl-[acp] => (3R)-3-Hydroxyoctanoyl-[acyl-carrier protein]. (3R)-3-Hydroxyoctanoyl-[acyl-carrier protein] + NADP+ <=> 3-Oxooctanoyl-[acp] + NADPH + H+ (R04536, EC 1.1.1.100). Catalysed by 3-oxoacyl-[acyl-carrier protein] reductase: A9255_01595, fabG, A9255_17515, A9255_20720.
11) (3R)-3-Hydroxyoctanoyl-[acyl-carrier protein] => trans-Oct-2-enoyl-[acp]. (3R)-3-Hydroxyoctanoyl-[acyl-carrier protein] <=> trans-Oct-2-enoyl-[acp] + H2O (R04537, EC 4.2.1.59). Catalysed by 3-hydroxyacyl-[acyl-carrier protein] dehydratase / trans-2-decenoyl-[acyl-carrier protein] isomerase: A9255_08665; 3-hydroxyacyl-[acyl-carrier-protein] dehydratase: A9255_18320.
12) trans-Oct-2-enoyl-[acp] => Octanoyl-[acp]. Octanoyl-[acp] + NAD+ <=> trans-Oct-2-enoyl-[acp] + NADH + H+ (R04958, EC 1.3.1.9). Catalysed by enoyl-[acyl-carrier protein] reductase I: A9255_06665. Alternatively: Octanoyl-[acp] + NADP+ <=> trans-Oct-2-enoyl-[acp] + NADPH + H+ (R04959, EC 1.3.1.10). Catalysed by enoyl-[acyl-carrier protein] reductase I: A9255_06665.
13) Octanoyl-[acp] + Malonyl-[acyl-carrier protein] => 3-Oxodecanoyl-[acp]. Octanoyl-[acp] + Malonyl-[acyl-carrier protein] <=> 3-Oxodecanoyl-[acp] + CO2 + Acyl-carrier protein (R04960, EC 2.3.1.179, 2.3.1.41). Catalysed by 3-oxoacyl-[acyl-carrier-protein] synthase I: A9255_01460, A9255_17525; 3-oxoacyl-[acyl-carrier-protein] synthase II: A9255_07660, A9255_17510.
14) 3-Oxodecanoyl-[acp] => (3R)-3-Hydroxydecanoyl-[acyl-carrier protein]. (3R)-3-Hydroxydecanoyl-[acyl-carrier protein] + NADP+ <=> 3-Oxodecanoyl-[acp] + NADPH (R04534, EC 1.1.1.100). Catalysed by 3-oxoacyl-[acyl-carrier protein] reductase: A9255_01595, fabG, A9255_17515, A9255_20720.
15) (3R)-3-Hydroxydecanoyl-[acyl-carrier protein] => trans-Dec-2-enoyl-[acp]. (3R)-3-Hydroxydecanoyl-[acyl-carrier protein] <=> trans-Dec-2-enoyl-[acp] + H2O (R04535, EC 4.2.1.59). Catalysed by 3-hydroxyacyl-[acyl-carrier protein] dehydratase / trans-2-decenoyl-[acyl-carrier protein] isomerase: A9255_08665; 3-hydroxyacyl-[acyl-carrier-protein] dehydratase: A9255_18320.
16) trans-Dec-2-enoyl-[acp] => Decanoyl-[acp]. Decanoyl-[acp] + NAD+ <=> trans-Dec-2-enoyl-[acp] + NADH + H+ (R04961, EC 1.3.1.9). Catalysed by enoyl-[acyl-carrier protein] reductase I: A9255_06665. Alternatively: Decanoyl-[acp] + NADP+ <=> trans-Dec-2-enoyl-[acp] + NADPH + H+ (R04962, EC 1.3.1.10). Catalysed by enoyl-[acyl-carrier protein] reductase I: A9255_06665.
17) Decanoyl-[acp] + Malonyl-[acyl-carrier protein] => 3-Oxododecanoyl-[acp]. Decanoyl-[acp] + Malonyl-[acyl-carrier protein] <=> 3-Oxododecanoyl-[acp] + CO2 + Acyl-carrier protein (R04963, EC 2.3.1.179, 2.3.1.41). Catalysed by 3-oxoacyl-[acyl-carrier-protein] synthase I: A9255_01460, A9255_17525; 3-oxoacyl-[acyl-carrier-protein] synthase II: A9255_07660, A9255_17510.
18) 3-Oxododecanoyl-[acp] => (3R)-3-Hydroxydodecanoyl-[acyl-carrier protein]. (3R)-3-Hydroxydodecanoyl-[acyl-carrier protein] + NADP+ <=> 3-Oxododecanoyl-[acp] + NADPH + H+ (R04964, EC 1.1.1.100). Catalysed by 3-oxoacyl-[acyl-carrier protein] reductase: A9255_01595, fabG, A9255_17515, A9255_20720.
19) (3R)-3-Hydroxydodecanoyl-[acyl-carrier protein] => trans-Dodec-2-enoyl-[acp]. (3R)-3-Hydroxydodecanoyl-[acyl-carrier protein] <=> trans-Dodec-2-enoyl-[acp] + H2O (R04965, EC 4.2.1.59). Catalysed by 3-hydroxyacyl-[acyl-carrier protein] dehydratase / trans-2-decenoyl-[acyl-carrier protein] isomerase: A9255_08665; 3-hydroxyacyl-[acyl-carrier-protein] dehydratase: A9255_18320.
20) trans-Dodec-2-enoyl-[acp] => Dodecanoyl-[acyl-carrier protein]. Dodecanoyl-[acyl-carrier protein] + NAD+ <=> trans-Dodec-2-enoyl-[acp] + NADH + H+ (R04724, EC 1.3.1.9). Catalysed by enoyl-[acyl-carrier protein] reductase I: A9255_06665. Alternatively: Dodecanoyl-[acyl-carrier protein] + NADP+ <=> trans-Dodec-2-enoyl-[acp] + NADPH + H+ (R04725, EC 1.3.1.10). Catalysed by enoyl-[acyl-carrier protein] reductase I: A9255_06665.
21) Dodecanoyl-[acyl-carrier protein] + Malonyl-[acyl-carrier protein] => 3-Oxotetradecanoyl-[acp]. Dodecanoyl-[acyl-carrier protein] + Malonyl-[acyl-carrier protein] <=> 3-Oxotetradecanoyl-[acp] + CO2 + Acyl-carrier protein (R04726, EC 2.3.1.179, 2.3.1.41). Catalysed by 3-oxoacyl-[acyl-carrier-protein] synthase I: A9255_01460, A9255_17525; 3-oxoacyl-[acyl-carrier-protein] synthase II: A9255_07660, A9255_17510.
22) 3-Oxotetradecanoyl-[acp] => (3R)-3-Hydroxytetradecanoyl-[acyl-carrier protein]. (3R)-3-Hydroxytetradecanoyl-[acyl-carrier protein] + NADP+ <=> 3-Oxotetradecanoyl-[acp] + NADPH + H+ (R04566, EC 1.1.1.100). Catalysed by 3-oxoacyl-[acyl-carrier protein] reductase: A9255_01595, fabG, A9255_17515, A9255_20720.
23) (3R)-3-Hydroxytetradecanoyl-[acyl-carrier protein] => trans-Tetradec-2-enoyl-[acp]. (3R)-3-Hydroxytetradecanoyl-[acyl-carrier protein] <=> trans-Tetradec-2-enoyl-[acp] + H2O (R04568, EC 4.2.1.59). Catalysed by 3-hydroxyacyl-[acyl-carrier protein] dehydratase / trans-2-decenoyl-[acyl-carrier protein] isomerase: A9255_08665; 3-hydroxyacyl-[acyl-carrier-protein] dehydratase: A9255_18320.
24) trans-Tetradec-2-enoyl-[acp] => Tetradecanoyl-[acp]. Tetradecanoyl-[acp] + NAD+ <=> trans-Tetradec-2-enoyl-[acp] + NADH + H+ (R04966, EC 1.3.1.9). Catalysed by enoyl-[acyl-carrier protein] reductase I: A9255_06665. Alternatively: Tetradecanoyl-[acp] + NADP+ <=> trans-Tetradec-2-enoyl-[acp] + NADPH + H+ (R04967, EC 1.3.1.10). Catalysed by enoyl-[acyl-carrier protein] reductase I: A9255_06665.
25) Tetradecanoyl-[acp] + Malonyl-[acyl-carrier protein] => 3-Oxohexadecanoyl-[acp]. Tetradecanoyl-[acp] + Malonyl-[acyl-carrier protein] <=> 3-Oxohexadecanoyl-[acp] + CO2 + Acyl-carrier protein (R04968, EC 2.3.1.179, 2.3.1.41). Catalysed by 3-oxoacyl-[acyl-carrier-protein] synthase I: A9255_01460, A9255_17525; 3-oxoacyl-[acyl-carrier-protein] synthase II: A9255_07660, A9255_17510.
26) 3-Oxohexadecanoyl-[acp] => (3R)-3-Hydroxypalmitoyl-[acyl-carrier protein]. (3R)-3-Hydroxypalmitoyl-[acyl-carrier protein] + NADP+ <=> 3-Oxohexadecanoyl-[acp] + NADPH + H+ (R04543, EC 1.1.1.100). Catalysed by 3-oxoacyl-[acyl-carrier protein] reductase: A9255_01595, fabG, A9255_17515, A9255_20720.
27) (3R)-3-Hydroxypalmitoyl-[acyl-carrier protein] => trans-Hexadec-2-enoyl-[acp]. (3R)-3-Hydroxypalmitoyl-[acyl-carrier protein] <=> trans-Hexadec-2-enoyl-[acp] + H2O (R04544, EC 4.2.1.59). Catalysed by 3-hydroxyacyl-[acyl-carrier protein] dehydratase / trans-2-decenoyl-[acyl-carrier protein] isomerase: A9255_08665; 3-hydroxyacyl-[acyl-carrier-protein] dehydratase: A9255_18320.
28) trans-Hexadec-2-enoyl-[acp] => Hexadecanoyl-[acp]. Hexadecanoyl-[acp] + NAD+ <=> trans-Hexadec-2-enoyl-[acp] + NADH + H+ (R04969, EC 1.3.1.9). Catalysed by enoyl-[acyl-carrier protein] reductase I: A9255_06665. Alternatively: Hexadecanoyl-[acp] + NADP+ <=> trans-Hexadec-2-enoyl-[acp] + NADPH + H+ (R04970, EC 1.3.1.10). Catalysed by enoyl-[acyl-carrier protein] reductase I: A9255_06665.

[beta-Oxidation (module M00087, complete in this genome)]
1) Palmitoyl-CoA => trans-Hexadec-2-enoyl-CoA. Palmitoyl-CoA + FAD <=> trans-Hexadec-2-enoyl-CoA + FADH2 (R01279, EC 1.3.3.6, 1.3.99.-). Catalysed by acyl-CoA oxidase: A9255_04920; acyl-CoA dehydrogenase: fadE (A9255_10430).
2) trans-Hexadec-2-enoyl-CoA <=> (S)-3-Hydroxyhexadecanoyl-CoA. (S)-3-Hydroxyhexadecanoyl-CoA <=> trans-Hexadec-2-enoyl-CoA + H2O (R04738, EC 4.2.1.17). Catalysed by enoyl-CoA hydratase: A9255_15745; 3-hydroxyacyl-CoA dehydrogenase / enoyl-CoA hydratase / 3-hydroxybutyryl-CoA epimerase: A9255_01140; 3-hydroxyacyl-CoA dehydrogenase / enoyl-CoA hydratase / 3-hydroxybutyryl-CoA epimerase / enoyl-CoA isomerase: A9255_19115.
3) (S)-3-Hydroxyhexadecanoyl-CoA <=> 3-Oxopalmitoyl-CoA. (S)-3-Hydroxyhexadecanoyl-CoA + NAD+ <=> 3-Oxopalmitoyl-CoA + NADH + H+ (R04737, EC 1.1.1.35). Catalysed by 3-hydroxyacyl-CoA dehydrogenase / enoyl-CoA hydratase / 3-hydroxybutyryl-CoA epimerase: A9255_01140; 3-hydroxyacyl-CoA dehydrogenase / enoyl-CoA hydratase / 3-hydroxybutyryl-CoA epimerase / enoyl-CoA isomerase: A9255_19115.
4) 3-Oxopalmitoyl-CoA <=> Tetradecanoyl-CoA + Acetyl-CoA. Tetradecanoyl-CoA + Acetyl-CoA <=> CoA + 3-Oxopalmitoyl-CoA (R03991, EC 2.3.1.16). Catalysed by acetyl-CoA acyltransferase: A9255_01145, fadA (A9255_19110).
5) Tetradecanoyl-CoA => trans-Tetradec-2-enoyl-CoA. Tetradecanoyl-CoA + FAD <=> trans-Tetradec-2-enoyl-CoA + FADH2 (R03990, EC 1.3.3.6, 1.3.99.-). Catalysed by acyl-CoA oxidase: A9255_04920; acyl-CoA dehydrogenase: fadE.
6) trans-Tetradec-2-enoyl-CoA <=> (S)-3-Hydroxytetradecanoyl-CoA. (S)-3-Hydroxytetradecanoyl-CoA <=> trans-Tetradec-2-enoyl-CoA + H2O (R04740, EC 4.2.1.17). Catalysed by enoyl-CoA hydratase: A9255_15745; 3-hydroxyacyl-CoA dehydrogenase / enoyl-CoA hydratase / 3-hydroxybutyryl-CoA epimerase: A9255_01140; 3-hydroxyacyl-CoA dehydrogenase / enoyl-CoA hydratase / 3-hydroxybutyryl-CoA epimerase / enoyl-CoA isomerase: A9255_19115.
7) (S)-3-Hydroxytetradecanoyl-CoA <=> 3-Oxotetradecanoyl-CoA. (S)-3-Hydroxytetradecanoyl-CoA + NAD+ <=> 3-Oxotetradecanoyl-CoA + NADH (R04739, EC 1.1.1.35). Catalysed by 3-hydroxyacyl-CoA dehydrogenase / enoyl-CoA hydratase / 3-hydroxybutyryl-CoA epimerase: A9255_01140; 3-hydroxyacyl-CoA dehydrogenase / enoyl-CoA hydratase / 3-hydroxybutyryl-CoA epimerase / enoyl-CoA isomerase: A9255_19115.
8) 3-Oxotetradecanoyl-CoA <=> Lauroyl-CoA + Acetyl-CoA. Lauroyl-CoA + Acetyl-CoA <=> CoA + 3-Oxotetradecanoyl-CoA (R03858, EC 2.3.1.16). Catalysed by acetyl-CoA acyltransferase: A9255_01145, fadA.
9) Lauroyl-CoA => 2-trans-Dodecenoyl-CoA. Lauroyl-CoA + FAD <=> 2-trans-Dodecenoyl-CoA + FADH2 (R03857, EC 1.3.3.6, 1.3.99.-). Catalysed by acyl-CoA oxidase: A9255_04920; acyl-CoA dehydrogenase: fadE.
10) 2-trans-Dodecenoyl-CoA <=> (S)-3-Hydroxydodecanoyl-CoA. (S)-3-Hydroxydodecanoyl-CoA <=> 2-trans-Dodecenoyl-CoA + H2O (R04170, EC 4.2.1.17). Catalysed by enoyl-CoA hydratase: A9255_15745; 3-hydroxyacyl-CoA dehydrogenase / enoyl-CoA hydratase / 3-hydroxybutyryl-CoA epimerase: A9255_01140; 3-hydroxyacyl-CoA dehydrogenase / enoyl-CoA hydratase / 3-hydroxybutyryl-CoA epimerase / enoyl-CoA isomerase: A9255_19115.
11) (S)-3-Hydroxydodecanoyl-CoA <=> 3-Oxododecanoyl-CoA. (S)-3-Hydroxydodecanoyl-CoA + NAD+ <=> 3-Oxododecanoyl-CoA + NADH + H+ (R04741, EC 1.1.1.35). Catalysed by 3-hydroxyacyl-CoA dehydrogenase / enoyl-CoA hydratase / 3-hydroxybutyryl-CoA epimerase: A9255_01140; 3-hydroxyacyl-CoA dehydrogenase / enoyl-CoA hydratase / 3-hydroxybutyryl-CoA epimerase / enoyl-CoA isomerase: A9255_19115.
12) 3-Oxododecanoyl-CoA <=> Decanoyl-CoA + Acetyl-CoA. Decanoyl-CoA + Acetyl-CoA <=> CoA + 3-Oxododecanoyl-CoA (R04742, EC 2.3.1.16). Catalysed by acetyl-CoA acyltransferase: A9255_01145, fadA.
13) Decanoyl-CoA => trans-Dec-2-enoyl-CoA. Decanoyl-CoA + FAD <=> trans-Dec-2-enoyl-CoA + FADH2 (R04754, EC 1.3.3.6, 1.3.99.-). Catalysed by acyl-CoA oxidase: A9255_04920; acyl-CoA dehydrogenase: fadE.
14) trans-Dec-2-enoyl-CoA <=> (S)-Hydroxydecanoyl-CoA. (S)-Hydroxydecanoyl-CoA <=> trans-Dec-2-enoyl-CoA + H2O (R04744, EC 4.2.1.17). Catalysed by enoyl-CoA hydratase: A9255_15745; 3-hydroxyacyl-CoA dehydrogenase / enoyl-CoA hydratase / 3-hydroxybutyryl-CoA epimerase: A9255_01140; 3-hydroxyacyl-CoA dehydrogenase / enoyl-CoA hydratase / 3-hydroxybutyryl-CoA epimerase / enoyl-CoA isomerase: A9255_19115.
15) (S)-Hydroxydecanoyl-CoA <=> 3-Oxodecanoyl-CoA. Reaction R04743. No gene is listed for this step.
16) 3-Oxodecanoyl-CoA <=> Octanoyl-CoA + Acetyl-CoA. Octanoyl-CoA + Acetyl-CoA <=> CoA + 3-Oxodecanoyl-CoA (R03778, EC 2.3.1.16). Catalysed by acetyl-CoA acyltransferase: A9255_01145, fadA.
17) Octanoyl-CoA => trans-Oct-2-enoyl-CoA. Octanoyl-CoA + FAD <=> trans-Oct-2-enoyl-CoA + FADH2 (R03777, EC 1.3.3.6, 1.3.99.-). Catalysed by acyl-CoA oxidase: A9255_04920; acyl-CoA dehydrogenase: fadE.
18) trans-Oct-2-enoyl-CoA <=> (S)-3-Hydroxyoctanoyl-CoA. (S)-3-Hydroxyoctanoyl-CoA <=> trans-Oct-2-enoyl-CoA + H2O (R04746, EC 4.2.1.17). Catalysed by enoyl-CoA hydratase: A9255_15745; 3-hydroxyacyl-CoA dehydrogenase / enoyl-CoA hydratase / 3-hydroxybutyryl-CoA epimerase: A9255_01140; 3-hydroxyacyl-CoA dehydrogenase / enoyl-CoA hydratase / 3-hydroxybutyryl-CoA epimerase / enoyl-CoA isomerase: A9255_19115.
19) (S)-3-Hydroxyoctanoyl-CoA <=> 3-Oxooctanoyl-CoA. (S)-3-Hydroxyoctanoyl-CoA + NAD+ <=> 3-Oxooctanoyl-CoA + NADH + H+ (R04745, EC 1.1.1.35). Catalysed by 3-hydroxyacyl-CoA dehydrogenase / enoyl-CoA hydratase / 3-hydroxybutyryl-CoA epimerase: A9255_01140; 3-hydroxyacyl-CoA dehydrogenase / enoyl-CoA hydratase / 3-hydroxybutyryl-CoA epimerase / enoyl-CoA isomerase: A9255_19115.
20) 3-Oxooctanoyl-CoA <=> Hexanoyl-CoA + Acetyl-CoA. Hexanoyl-CoA + Acetyl-CoA <=> CoA + 3-Oxooctanoyl-CoA (R04747, EC 2.3.1.16). Catalysed by acetyl-CoA acyltransferase: A9255_01145, fadA.
21) Hexanoyl-CoA => trans-Hex-2-enoyl-CoA. Hexanoyl-CoA + FAD <=> trans-Hex-2-enoyl-CoA + FADH2 (R04751, EC 1.3.3.6, 1.3.99.-). Catalysed by acyl-CoA oxidase: A9255_04920; acyl-CoA dehydrogenase: fadE.
22) trans-Hex-2-enoyl-CoA <=> (S)-Hydroxyhexanoyl-CoA. (S)-Hydroxyhexanoyl-CoA <=> trans-Hex-2-enoyl-CoA + H2O (R04749, EC 4.2.1.17). Catalysed by enoyl-CoA hydratase: A9255_15745; 3-hydroxyacyl-CoA dehydrogenase / enoyl-CoA hydratase / 3-hydroxybutyryl-CoA epimerase: A9255_01140; 3-hydroxyacyl-CoA dehydrogenase / enoyl-CoA hydratase / 3-hydroxybutyryl-CoA epimerase / enoyl-CoA isomerase: A9255_19115.
23) (S)-Hydroxyhexanoyl-CoA <=> 3-Oxohexanoyl-CoA. (S)-Hydroxyhexanoyl-CoA + NAD+ <=> 3-Oxohexanoyl-CoA + NADH + H+ (R04748, EC 1.1.1.35). Catalysed by 3-hydroxyacyl-CoA dehydrogenase / enoyl-CoA hydratase / 3-hydroxybutyryl-CoA epimerase: A9255_01140; 3-hydroxyacyl-CoA dehydrogenase / enoyl-CoA hydratase / 3-hydroxybutyryl-CoA epimerase / enoyl-CoA isomerase: A9255_19115.
24) 3-Oxohexanoyl-CoA <=> Butanoyl-CoA + Acetyl-CoA. Acetyl-CoA + Butanoyl-CoA <=> CoA + 3-Oxohexanoyl-CoA (R01177, EC 2.3.1.16). Catalysed by acetyl-CoA acyltransferase: A9255_01145, fadA.
25) Butanoyl-CoA <=> Crotonoyl-CoA. Butanoyl-CoA + FAD <=> FADH2 + Crotonoyl-CoA (R01175, EC 1.3.3.6, 1.3.99.-). Catalysed by acyl-CoA oxidase: A9255_04920; acyl-CoA dehydrogenase: fadE.
26) Crotonoyl-CoA <=> (S)-3-Hydroxybutanoyl-CoA. (S)-3-Hydroxybutanoyl-CoA <=> Crotonoyl-CoA + H2O (R03026, EC 4.2.1.17). Catalysed by enoyl-CoA hydratase: A9255_15745; 3-hydroxyacyl-CoA dehydrogenase / enoyl-CoA hydratase / 3-hydroxybutyryl-CoA epimerase: A9255_01140; 3-hydroxyacyl-CoA dehydrogenase / enoyl-CoA hydratase / 3-hydroxybutyryl-CoA epimerase / enoyl-CoA isomerase: A9255_19115.
27) (S)-3-Hydroxybutanoyl-CoA <=> Acetoacetyl-CoA. (S)-3-Hydroxybutanoyl-CoA + NAD+ <=> Acetoacetyl-CoA + NADH + H+ (R01975, EC 1.1.1.35). Catalysed by 3-hydroxyacyl-CoA dehydrogenase / enoyl-CoA hydratase / 3-hydroxybutyryl-CoA epimerase: A9255_01140; 3-hydroxyacyl-CoA dehydrogenase / enoyl-CoA hydratase / 3-hydroxybutyryl-CoA epimerase / enoyl-CoA isomerase: A9255_19115.
28) Acetoacetyl-CoA <=> Acetyl-CoA. 2 Acetyl-CoA <=> CoA + Acetoacetyl-CoA (R00238, EC 2.3.1.16). Catalysed by acetyl-CoA acyltransferase: A9255_01145, fadA.

[Fatty acid biosynthesis, initiation (module M00082, complete in this genome)]
1) Acetyl-CoA => Malonyl-CoA. ATP + Acetyl-CoA + HCO3- <=> ADP + Orthophosphate + Malonyl-CoA (R00742, EC 6.4.1.2). Catalysed by acetyl-CoA carboxylase, biotin carboxylase subunit: A9255_17115; acetyl-CoA carboxylase carboxyl transferase subunit alpha: A9255_18345; acetyl-CoA carboxylase carboxyl transferase subunit beta: A9255_01520; acetyl-CoA carboxylase biotin carboxyl carrier protein: A9255_17120; acetyl-CoA/propionyl-CoA/long-chain acyl-CoA carboxylase, biotin carboxylase, biotin carboxyl carrier protein: A9255_16905.
2) Malonyl-CoA => Malonyl-[acyl-carrier protein]. Malonyl-CoA + Acyl-carrier protein <=> CoA + Malonyl-[acyl-carrier protein] (R01626, EC 2.3.1.39). Catalysed by [acyl-carrier-protein] S-malonyltransferase: A9255_07675.
3) From the substrate of step 1: Acetyl-CoA => Acetyl-[acyl-carrier protein]. Reaction R01624. No gene is listed for this step.
4) Acetyl-[acyl-carrier protein] + Malonyl-[acyl-carrier protein] => Acetoacetyl-[acp]. Reaction R04355 (A9255_01460, A9255_17525, A9255_07660, A9255_17510), as in step 1 of module M00083.
- Alternative to steps 3-4: Acetyl-CoA + Malonyl-[acyl-carrier protein] => Acetoacetyl-[acp]. Acetyl-CoA + Malonyl-[acyl-carrier protein] <=> Acetoacetyl-[acp] + CoA + CO2 (R10707, EC 2.3.1.180). Catalysed by 3-oxoacyl-[acyl-carrier-protein] synthase III: A9255_04295, A9255_07680, A9255_13245.

[Further reactions]
- (6Z,9Z,12Z,15Z,18Z,21Z)-Tetracosahexaenoyl-CoA => (2E,6Z,9Z,12Z,15Z,18Z,21Z)-Tetracosaheptaenoyl-CoA. (6Z,9Z,12Z,15Z,18Z,21Z)-Tetracosahexaenoyl-CoA + Oxygen <=> (2E,6Z,9Z,12Z,15Z,18Z,21Z)-Tetracosaheptaenoyl-CoA + Hydrogen peroxide (R07934, EC 1.3.3.6). Catalysed by acyl-CoA oxidase: A9255_04920.
- (6Z,9Z,12Z,15Z,18Z)-Tetracosapentaenoyl-CoA => (2E,6Z,9Z,12Z,15Z,18Z)-Tetracosahexaenoyl-CoA. (6Z,9Z,12Z,15Z,18Z)-Tetracosapentaenoyl-CoA + Oxygen <=> (2E,6Z,9Z,12Z,15Z,18Z)-Tetracosahexaenoyl-CoA + Hydrogen peroxide (R07950, EC 1.3.3.6). Catalysed by acyl-CoA oxidase: A9255_04920.
- Hexadecanoic acid => Palmitoyl-CoA. ATP + Hexadecanoic acid + CoA <=> AMP + Palmitoyl-CoA + Diphosphate (R01280, EC 6.2.1.3). Catalysed by long-chain-fatty-acid---CoA ligase: A9255_04510, A9255_11215.
- Hexadecanoyl-[acp] => 3-Oxostearoyl-[acp]. Hexadecanoyl-[acp] + Malonyl-[acyl-carrier protein] <=> 3-Oxostearoyl-[acp] + Acyl-carrier protein + CO2 (R07762, EC 2.3.1.179, 2.3.1.41). Catalysed by 3-oxoacyl-[acyl-carrier-protein] synthase I: A9255_01460, A9255_17525; 3-oxoacyl-[acyl-carrier-protein] synthase II: A9255_07660, A9255_17510.
- 3-Oxostearoyl-[acp] => (3R)-3-Hydroxyoctadecanoyl-[acyl-carrier protein]. 3-Oxostearoyl-[acp] + NADPH + H+ <=> (3R)-3-Hydroxyoctadecanoyl-[acyl-carrier protein] + NADP+ (R07763, EC 1.1.1.100). Catalysed by 3-oxoacyl-[acyl-carrier protein] reductase: A9255_01595, fabG, A9255_17515, A9255_20720.
- (3R)-3-Hydroxyoctadecanoyl-[acyl-carrier protein] => (2E)-Octadecenoyl-[acp]. (3R)-3-Hydroxyoctadecanoyl-[acyl-carrier protein] <=> (2E)-Octadecenoyl-[acp] + H2O (R07764, EC 2.3.1.-, 4.2.1.-). Catalysed by 3-hydroxyacyl-[acyl-carrier-protein] dehydratase: A9255_18320.
- (2E)-Octadecenoyl-[acp] => Octadecanoyl-[acyl-carrier protein]. (2E)-Octadecenoyl-[acp] + NADH + H+ <=> Octadecanoyl-[acyl-carrier protein] + NAD+ (R07765, EC 1.3.1.9). Catalysed by enoyl-[acyl-carrier protein] reductase I: A9255_06665.

[Modules complete in this genome]
- beta-Oxidation, acyl-CoA synthesis (M00086)
- Fatty acid biosynthesis, initiation (M00082)
- Fatty acid biosynthesis, elongation (M00083)
- beta-Oxidation (M00087)
